# Cardiolipin Biosynthesis CL(12:0/13:0/i-16:0/i-20:0) (SMP0616640)

Organism: Rattus norvegicus
Category: Metabolite Pathway / Metabolic
Propagated by homology from SMP0189840

## Description
Cardiolipin (CL) is an important component of the inner mitochondrial membrane where it constitutes about 20% of the total lipid composition. It is essential for the optimal function of numerous enzymes that are involved in mitochondrial energy metabolism (Wikipedia). Cardiolipin biosynthesis occurs mainly in the mitochondria, but there also exists an alternative synthesis route for CDP-diacylglycerol that takes place in the endoplasmic reticulum. This second route may supplement this pathway. All membrane-localized enzymes are coloured dark green in the image. First, dihydroxyacetone phosphate (or glycerone phosphate) from glycolysis is used by the cytosolic enzyme glycerol-3-phosphate dehydrogenase [NAD(+)] to synthesize sn-glycerol 3-phosphate. Second, the mitochondrial outer membrane enzyme glycerol-3-phosphate acyltransferase esterifies an acyl-group to the sn-1 position of sn-glycerol 3-phosphate to form 1-acyl-sn-glycerol 3-phosphate (lysophosphatidic acid or LPA). Third, the enzyme 1-acyl-sn-glycerol-3-phosphate acyltransferase converts LPA into phosphatidic acid (PA or 1,2-diacyl-sn-glycerol 3-phosphate) by esterifying an acyl-group to the sn-2 position of the glycerol backbone. PA is then transferred to the inner mitochondrial membrane to continue cardiolipin synthesis. Fourth, magnesium-dependent phosphatidate cytidylyltransferase catalyzes the conversion of PA into CDP-diacylglycerol. Fifth, CDP-diacylglycerol--glycerol-3-phosphate 3-phosphatidyltransferase synthesizes phosphatidylglycerophosphate (PGP). Sixth, phosphatidylglycerophosphatase and protein-tyrosine phosphatase dephosphorylates PGP to form phosphatidylglycerol (PG). Last, cardiolipin synthase catalyzes the synthesis of cardiolipin by transferring a phosphatidyl group from a second CDP-diacylglycerol to PG. It requires a divalent metal cation cofactor.

## References
PMID 15057822, PMID 22673903, PMID 15489334, PMID 15632090